One subsystem of blankName (saracardoso/Metabolic_Models), a genome-scale metabolic model of Homo sapiens: 12 reactions and 6 genes.

reaction | equation | compartment | EC | gene rule | PMID
MAR02281 | H+ + myristoyl-CoA + NADPH + O2 → (9E)-tetradecenoyl-CoA + 2 H2O + NADP+ | cytosol | 1.14.19.1 | SCD or SCD5 | - Closed in the default model.
MAR02282 | H+ + myristoyl-CoA + NADPH + O2 → (7Z)-tetradecenoyl-CoA + 2 H2O + NADP+ | cytosol | 1.14.19.1 | SCD or SCD5 | -
MAR02284 | H+ + myristoyl-CoA + NADPH + O2 → 5-tetradecenoyl-CoA + 2 H2O + NADP+ | cytosol | 1.14.19.1 | SCD or SCD5 | -
MAR02286 | H+ + NADPH + O2 + palmitoyl-CoA → 2 H2O + NADP+ + palmitoleoyl-CoA | cytosol | 1.14.19.1 | SCD or SCD5 | - Closed in the default model.
MAR02287 | H+ + NADPH + O2 + palmitoyl-CoA → 7-hexadecenoyl-CoA + 2 H2O + NADP+ | cytosol | 1.14.19.1 | SCD or SCD5 | -
MAR02292 | H+ + NADPH + O2 + stearoyl-CoA → (13Z)-octadecenoyl-CoA + 2 H2O + NADP+ | cytosol | 1.14.19.1 | SCD or SCD5 | - Closed in the default model.
MAR02293 | H+ + NADPH + O2 + stearoyl-CoA → cis-vaccenoyl-CoA + 2 H2O + NADP+ | cytosol | 1.14.19.1 | SCD or SCD5 | -
MAR02294 | H+ + NADPH + O2 + stearoyl-CoA → 2 H2O + NADP+ + oleoyl-CoA | cytosol | 1.14.19.1 | SCD or SCD5 or FADS6 | - Closed in the default model.
MAR02359 | H+ + NADPH + O2 + oleoyl-CoA → (6Z,9Z)-octadecadienoyl-CoA + 2 H2O + NADP+ | cytosol | 1.14.19.- | FADS2 or FADS1 or FADS3 | - Closed in the default model.
MAR02295 | H+ + NADPH + O2 + stearoyl-CoA → (9E)-octadecenoyl-CoA + 2 H2O + NADP+ | cytosol | 1.14.19.1 | SCD or SCD5 | - Closed in the default model.
MAR02296 | H+ + NADPH + O2 + stearoyl-CoA → (7Z)-octadecenoyl-CoA + 2 H2O + NADP+ | cytosol | 1.14.19.1 | SCD or SCD5 | -
MAR02365 | (8Z,11Z)-eicosadienoyl-CoA + H+ + NADPH + O2 → (5Z,8Z,11Z)-eicosatrienoyl-CoA + 2 H2O + NADP+ | cytosol | 1.14.19.- | FADS2 or FADS1 or FADS3 | - Closed in the default model.

Subsystem: Fatty acid desaturation (even-chain)